mitochondrial NADPH production (yeast) in an organism or community that the file does not name
Subsystem of filtered-Reactions.tbl (DriesClose/Validation-PaRMMoSaHN), a genome-scale metabolic model of an organism or community that the file does not name. It holds 3 reactions and 2 genes.

reaction | equation | compartment | EC | gene rule | PMID
ATP:NADH 2'-phosphotransferase | ATP + NADH → H+ + ADP + NADPH | cytosol | 2.7.1.86, 2.7.1.96 | NOEMGP_16130 | -
NADH:ubiquinone oxidoreductase | H+ + NADH + Q → NAD + QH2 | cytosol | 1.6.5.9 | NOEMGP_00145 | -
DPNH-coenzyme Q reductase | H+ + NADH + Ubiquinone-8 → NAD + Ubiquinol-8 | cytosol | 1.6.5.9 | NOEMGP_00145 | -